A KEGG organism pathway
Organism: Microbacterium invictum (Prokaryotes > Bacteria > Actinomycetota > Microbacterium) (part 7 of 7)
Derived from the reference map by orthology, which does not show that the pathway is active here.

Further reactions:
  sn-Glycerol 3-phosphate <=> Glycerol. ATP + Glycerol <=> ADP + sn-Glycerol 3-phosphate (R00847, EC 2.7.1.30). Catalysed by glycerol kinase: glpK (T9R20_12615).
  sn-Glycerol 3-phosphate <=> Glycerone phosphate. sn-Glycerol 3-phosphate + FAD <=> Glycerone phosphate + FADH2 (R00848, EC 1.1.5.3). Catalysed by glycerol-3-phosphate dehydrogenase: T9R20_12625.
  N-Acetyl-D-glucosamine 6-phosphate <=> D-Glucosamine 6-phosphate. N-Acetyl-D-glucosamine 6-phosphate + H2O <=> D-Glucosamine 6-phosphate + Acetate (R02059, EC 3.5.1.25). Catalysed by N-acetylglucosamine-6-phosphate deacetylase: nagA (T9R20_06820).
  1-Aminocyclopropane-1-carboxylate <=> 2-Oxobutanoate. 1-Aminocyclopropane-1-carboxylate + H2O <=> 2-Oxobutanoate + Ammonia (R00997, EC 3.5.99.7). Catalysed by 1-aminocyclopropane-1-carboxylate deaminase: T9R20_11630.
  Lactosylceramide <=> Globotriaosylceramide. H2O + Globotriaosylceramide <=> D-Galactose + Lactosylceramide (R05961, EC 3.2.1.22). Catalysed by alpha-galactosidase: T9R20_01775, T9R20_04025, T9R20_14530.
  Globotriaosylceramide <=> Globoside. H2O + Globoside <=> N-Acetyl-D-galactosamine + Globotriaosylceramide (R05963, EC 3.2.1.52). Catalysed by hexosaminidase: T9R20_12805.
  GM3 <=> GM2. GM2 + H2O <=> GM3 + N-Acetyl-D-galactosamine (R06004, EC 3.2.1.52). Catalysed by hexosaminidase: T9R20_12805.
  CDP-diacylglycerol <=> Phosphatidylglycerophosphate. CDP-diacylglycerol + sn-Glycerol 3-phosphate <=> CMP + Phosphatidylglycerophosphate (R01801, EC 2.7.8.5). Catalysed by CDP-diacylglycerol---glycerol-3-phosphate 3-phosphatidyltransferase: pgsA (T9R20_11325).
  Cardiolipin <=> Phosphatidylglycerol. 2 Phosphatidylglycerol <=> Cardiolipin + Glycerol (R07390, EC 2.7.8.-). Catalysed by cardiolipin synthase A/B: cls (T9R20_01475).
  D-Glucose 6-phosphate <=> D-Glucose. ATP + D-Glucose <=> ADP + D-Glucose 6-phosphate (R00299, EC 2.7.1.2). Catalysed by glucokinase: T9R20_01625, T9R20_02170, T9R20_10845, T9R20_12860.
  D-Glucose 6-phosphate <=> D-Fructose 6-phosphate (R00771, EC 5.3.1.9). Catalysed by glucose-6-phosphate isomerase: T9R20_10415.
  D-Ornithine <=> D-Arginine. D-Arginine + H2O <=> D-Ornithine + Urea (R02458, EC 3.5.3.10). Catalysed by guanidinobutyrase / D-arginase: speB (T9R20_02595), speB (T9R20_05670).
  Lactosylceramide <=> Glucosylceramide. Lactosylceramide + H2O <=> Glucosylceramide + D-Galactose (R03355, EC 3.2.1.23). Catalysed by beta-galactosidase: T9R20_14520.
  Lactosylceramide sulfate <=> Gangliotriaosylceramide-II3 sulfate. Gangliotriaosylceramide-II3 sulfate + H2O <=> Lactosylceramide sulfate + N-Acetyl-D-galactosamine (R12963, EC 3.2.1.52). Catalysed by hexosaminidase: T9R20_12805.
  Glutathione <=> Cys-Gly. Glutathione + H2O <=> Cys-Gly + L-Glutamate (R00494, EC 3.4.19.13). Catalysed by gamma-glutamyltranspeptidase / glutathione hydrolase: T9R20_07620.
  Cys-Gly <=> Glycine + L-Cysteine. Cys-Gly + H2O <=> L-Cysteine + Glycine (R00899, EC 3.4.11.1, 3.4.11.2). Catalysed by leucyl aminopeptidase: T9R20_09340; aminopeptidase N: pepN (T9R20_08770).
  Glutathione <=> (5-L-Glutamyl)-L-amino acid. Glutathione + L-Amino acid <=> Cys-Gly + (5-L-Glutamyl)-L-amino acid (R01262, EC 2.3.2.2). Catalysed by gamma-glutamyltranspeptidase / glutathione hydrolase: T9R20_07620.
  R-S-Glutathione <=> R-S-Cysteinylglycine. R-S-Glutathione + H2O <=> R-S-Cysteinylglycine + L-Glutamate (R03916, EC 2.3.2.2). Catalysed by gamma-glutamyltranspeptidase / glutathione hydrolase: T9R20_07620.
  R-S-Cysteinylglycine <=> S-Substituted L-cysteine. R-S-Cysteinylglycine + H2O <=> S-Substituted L-cysteine + Glycine (R04951, EC 3.4.11.1, 3.4.11.2). Catalysed by leucyl aminopeptidase: T9R20_09340; aminopeptidase N: pepN.
  Glutathione disulfide <=> Glutathione. Hydrogen peroxide + 2 Glutathione <=> Glutathione disulfide + 2 H2O (R00274, EC 1.11.1.9). Catalysed by glutathione peroxidase: T9R20_09140.
  Peptide <=> L-Proline. Peptide + H2O <=> L-Proline + Peptide (R00135, EC 3.4.11.5). Catalysed by proline iminopeptidase: pip (T9R20_01215).
  4-Carboxy-4-hydroxy-2-oxoadipate <=> Oxaloacetate. 4-Carboxy-4-hydroxy-2-oxoadipate <=> Oxaloacetate + Pyruvate (R00350, EC 4.1.3.17). Catalysed by 4-hydroxy-4-methyl-2-oxoglutarate aldolase: T9R20_16030.
  ITP <=> IMP. ITP + H2O <=> IMP + Diphosphate (R00720, EC 3.6.1.66). Catalysed by XTP/dITP diphosphohydrolase: rdgB.
  ITP <=> IDP. ATP + IDP <=> ADP + ITP (R00722, EC 2.7.4.6). Catalysed by nucleoside-diphosphate kinase: ndk.
  Ethanol <=> Acetaldehyde. Ethanol + NAD+ <=> Acetaldehyde + NADH + H+ (R00754, EC 1.1.1.1). Catalysed by alcohol dehydrogenase, propanol-preferring: T9R20_16750, T9R20_16935.
  D-Sorbitol <=> D-Fructose. D-Sorbitol + NAD+ <=> D-Fructose + NADH + H+ (R00875, EC 1.1.1.14). Catalysed by L-iditol 2-dehydrogenase: T9R20_14630.
  Dolichyl phosphate D-mannose <=> GDP-mannose + Dolichyl phosphate. GDP-mannose + Dolichyl phosphate <=> GDP + Dolichyl phosphate D-mannose (R01009, EC 2.4.1.83). Catalysed by dolichol-phosphate mannosyltransferase: T9R20_01295, T9R20_12315.
  D-Ribose <=> D-Ribose 5-phosphate. ATP + D-Ribose <=> ADP + D-Ribose 5-phosphate (R01051, EC 2.7.1.15). Catalysed by ribokinase: T9R20_14230.
  O-Acetyl-L-homoserine <=> L-Homocysteine. O-Acetyl-L-homoserine + Hydrogen sulfide <=> L-Homocysteine + Acetate (R01287, EC 2.5.1.49). Catalysed by O-acetylhomoserine (thiol)-lyase: T9R20_01855, T9R20_09565, T9R20_12000.
  1,4-beta-D-Xylan <=> D-Xylose. D-Xylose + 1,4-beta-D-Xylan <=> 1,4-beta-D-Xylan + H2O (R01433, EC 3.2.1.37). Catalysed by xylan 1,4-beta-xylosidase: T9R20_15775.
  2-Dehydro-3-deoxy-D-xylonate <=> 2,5-Dioxopentanoate. 2-Dehydro-3-deoxy-D-xylonate <=> 2,5-Dioxopentanoate + H2O (R09186, EC 4.2.1.141). Catalysed by 2-dehydro-3-deoxy-D-arabinonate dehydratase: T9R20_01610.
  D-Xylose <=> D-Xylulose (R01432, EC 5.3.1.5). Catalysed by xylose isomerase: xylA.
  D-Xylose <=> Xylitol. Xylitol + Oxygen <=> D-Xylose + Hydrogen peroxide (R07152, EC 1.1.3.41). Catalysed by alditol oxidase: T9R20_04045.
  Deoxycytidine <=> dCMP. dCMP + H2O <=> Deoxycytidine + Orthophosphate (R01664, EC 3.1.3.5). Catalysed by 5'-nucleotidase: T9R20_16155.
  Pyridoxal <=> Pyridoxine. Pyridoxine + NADP+ <=> Pyridoxal + NADPH + H+ (R01708, EC 1.1.1.65). Catalysed by pyridoxine 4-dehydrogenase: T9R20_01440.
  Pyridoxal <=> Pyridoxamine. Pyridoxamine + H2O + Oxygen <=> Pyridoxal + Ammonia + Hydrogen peroxide (R01710, EC 1.4.3.5). Catalysed by pyridoxamine 5'-phosphate oxidase: pdxH.
  Pyridoxal <=> Pyridoxine. Pyridoxine + Oxygen <=> Pyridoxal + Hydrogen peroxide (R01711, EC 1.4.3.5). Catalysed by pyridoxamine 5'-phosphate oxidase: pdxH.
  O-Acetyl-L-homoserine <=> L-Homoserine. Acetyl-CoA + L-Homoserine <=> CoA + O-Acetyl-L-homoserine (R01776, EC 2.3.1.31). Catalysed by homoserine O-acetyltransferase/O-succinyltransferase: T9R20_12015.
  Quinate <=> 3-Dehydroquinate. Quinate + NAD+ <=> 3-Dehydroquinate + NADH + H+ (R01872, EC 1.1.1.24). Catalysed by quinate/shikimate dehydrogenase (NAD+): T9R20_09675.
  O-Acetyl-L-homoserine <=> L-Homocysteine. O-Acetyl-L-homoserine + Thiosulfate + Thioredoxin + H+ <=> L-Homocysteine + Sulfite + Thioredoxin disulfide + Acetate (R02026). Catalysed by cystathionine gamma-synthase: T9R20_14680; O-acetylhomoserine (thiol)-lyase: T9R20_01855, T9R20_09565, T9R20_12000.
  Imidazole-4-acetaldehyde <=> Imidazole-4-acetate. Imidazole-4-acetaldehyde + NAD+ + H2O <=> Imidazole-4-acetate + NADH + H+ (R04065, EC 1.2.1.3). Catalysed by aldehyde dehydrogenase (NAD+): T9R20_11550.
  D-Mannitol 1-phosphate <=> D-Fructose 6-phosphate. D-Mannitol 1-phosphate + NAD+ <=> D-Fructose 6-phosphate + NADH + H+ (R00758, EC 1.1.1.17). Catalysed by mannitol-1-phosphate 5-dehydrogenase: T9R20_12510.
  Nicotinamide-beta-riboside <=> Nicotinamide. Nicotinamide-beta-riboside + Orthophosphate <=> Nicotinamide + alpha-D-Ribose 1-phosphate (R02294, EC 2.4.2.1). Catalysed by purine-nucleoside phosphorylase: T9R20_12465.
  Nicotinamide-beta-riboside <=> Nicotinamide D-ribonucleotide. Nicotinamide D-ribonucleotide + H2O <=> Nicotinamide-beta-riboside + Orthophosphate (R02323, EC 3.1.3.5). Catalysed by 5'-nucleotidase: T9R20_16155.
  Nicotinamide D-ribonucleotide <=> NAD+. NAD+ + H2O <=> AMP + Nicotinamide D-ribonucleotide (R00103, EC 3.6.1.22). Catalysed by NAD+ diphosphatase: nudC.
  Nicotinamide D-ribonucleotide <=> NAD+. ATP + Nicotinamide D-ribonucleotide <=> Diphosphate + NAD+ (R00137, EC 2.7.7.18). Catalysed by nicotinate-nucleotide adenylyltransferase: nadD.
  Nicotinamide D-ribonucleotide <=> Nicotinate D-ribonucleotide. Nicotinamide D-ribonucleotide + H2O <=> Nicotinate D-ribonucleotide + Ammonia (R02322, EC 3.5.1.42). Catalysed by nicotinamide-nucleotide amidase: T9R20_02275, T9R20_11320.
  2-Dehydro-3-deoxy-L-rhamnonate <=> 2,4-Diketo-3-deoxy-L-fuconate. 2-Dehydro-3-deoxy-L-rhamnonate + NAD+ <=> 2,4-Diketo-3-deoxy-L-fuconate + NADH + H+ (R11339, EC 1.1.1.401). Catalysed by 2-dehydro-3-deoxy-L-rhamnonate dehydrogenase (NAD+): T9R20_14505.
  Deoxycytidine <=> Deoxyuridine. Deoxycytidine + H2O <=> Deoxyuridine + Ammonia (R02485, EC 3.5.4.5). Catalysed by cytidine deaminase: T9R20_12535.
  Deoxyuridine <=> dUMP. ATP + Deoxyuridine <=> ADP + dUMP (R02099, EC 2.7.1.21). Catalysed by thymidine kinase: T9R20_05880.
  Deoxyuridine <=> dUMP. dUMP + H2O <=> Deoxyuridine + Orthophosphate (R02102, EC 3.1.3.5). Catalysed by 5'-nucleotidase: T9R20_16155.
  Deoxyuridine <=> Uracil. Deoxyuridine + Orthophosphate <=> Uracil + 2-Deoxy-D-ribose 1-phosphate (R02484, EC 2.4.2.4, 2.4.2.1). Catalysed by thymidine phosphorylase: T9R20_12530; purine-nucleoside phosphorylase: T9R20_12465.
  Mannitol <=> D-Mannitol 1-phosphate. Protein N(pi)-phospho-L-histidine + Mannitol <=> Protein histidine + D-Mannitol 1-phosphate (R02704, EC 2.7.1.197). Catalysed by mannitol PTS system EIIA component: T9R20_12505; mannitol PTS system EIICBA or EIICB component: T9R20_12500.
  beta-D-Fructose 6-phosphate <=> alpha-D-Glucose 6-phosphate. alpha-D-Glucose 6-phosphate <=> beta-D-Fructose 6-phosphate (R02740, EC 5.3.1.9). Catalysed by glucose-6-phosphate isomerase: T9R20_10415.
  2-Deoxy-D-ribose 5-phosphate <=> D-Glyceraldehyde 3-phosphate. 2-Deoxy-D-ribose 5-phosphate <=> D-Glyceraldehyde 3-phosphate + Acetaldehyde (R01066, EC 4.1.2.4). Catalysed by deoxyribose-phosphate aldolase: deoC (T9R20_11555).
  2-Deoxy-D-ribose 5-phosphate <=> Deoxyribose. 2-Deoxy-D-ribose 5-phosphate + ADP <=> Deoxyribose + ATP (R02750, EC 2.7.1.15). Catalysed by ribokinase: T9R20_14230.
  3-Oxoacyl-[acyl-carrier protein] <=> (3R)-3-Hydroxyacyl-[acyl-carrier protein]. (3R)-3-Hydroxyacyl-[acyl-carrier protein] + NADP+ <=> 3-Oxoacyl-[acyl-carrier protein] + NADPH + H+ (R02767, EC 1.1.1.100). Catalysed by 3-oxoacyl-[acyl-carrier protein] reductase: T9R20_09390, T9R20_10295, T9R20_14575.
  UDP-N-acetylmuramoyl-L-alanine <=> UDP-N-acetylmuramoyl-L-alanyl-D-glutamate. ATP + UDP-N-acetylmuramoyl-L-alanine + D-Glutamate <=> ADP + Orthophosphate + UDP-N-acetylmuramoyl-L-alanyl-D-glutamate (R02783, EC 6.3.2.9). Catalysed by UDP-N-acetylmuramoylalanine--D-glutamate ligase: murD (T9R20_10775).
  UDP-N-acetylmuramoyl-L-alanyl-gamma-D-glutamyl-L-lysine <=> UDPMurNAc(oyl-L-Ala-D-gamma-Glu-L-Lys-D-Ala-D-Ala). ATP + UDP-N-acetylmuramoyl-L-alanyl-gamma-D-glutamyl-L-lysine + D-Alanyl-D-alanine <=> ADP + Orthophosphate + UDPMurNAc(oyl-L-Ala-D-gamma-Glu-L-Lys-D-Ala-D-Ala) (R04573, EC 6.3.2.10). Catalysed by UDP-N-acetylmuramoyl-tripeptide--D-alanyl-D-alanine ligase: murF.
  UDPMurNAc(oyl-L-Ala-D-gamma-Glu-L-Lys-D-Ala-D-Ala) <=> MurAc(oyl-L-Ala-D-gamma-Glu-L-Lys-D-Ala-D-Ala)-diphospho-undecaprenol. UDPMurNAc(oyl-L-Ala-D-gamma-Glu-L-Lys-D-Ala-D-Ala) + di-trans,poly-cis-Undecaprenyl phosphate <=> UMP + MurAc(oyl-L-Ala-D-gamma-Glu-L-Lys-D-Ala-D-Ala)-diphospho-undecaprenol (R05629, EC 2.7.8.13). Catalysed by phospho-N-acetylmuramoyl-pentapeptide-transferase: mraY.
  MurAc(oyl-L-Ala-D-gamma-Glu-L-Lys-D-Ala-D-Ala)-diphospho-undecaprenol <=> Undecaprenyl-diphospho-N-acetylmuramoyl-(N-acetylglucosamine)-L-alanyl-gamma-D-glutamyl-L-lysyl-D-alanyl-D-alanine. MurAc(oyl-L-Ala-D-gamma-Glu-L-Lys-D-Ala-D-Ala)-diphospho-undecaprenol + UDP-N-acetyl-alpha-D-glucosamine <=> Undecaprenyl-diphospho-N-acetylmuramoyl-(N-acetylglucosamine)-L-alanyl-gamma-D-glutamyl-L-lysyl-D-alanyl-D-alanine + UDP (R05662, EC 2.4.1.227). Catalysed by UDP-N-acetylglucosamine--N-acetylmuramyl-(pentapeptide) pyrophosphoryl-undecaprenol N-acetylglucosamine transferase: T9R20_10765.
  XTP <=> Xanthosine 5'-phosphate. XTP + H2O <=> Xanthosine 5'-phosphate + Diphosphate (R02720, EC 3.6.1.66). Catalysed by XTP/dITP diphosphohydrolase: rdgB.
  Pantetheine <=> Pantetheine 4'-phosphate. ATP + Pantetheine <=> ADP + Pantetheine 4'-phosphate (R02971, EC 2.7.1.33). Catalysed by type I pantothenate kinase: coaA.
  3-Mercaptolactate <=> Mercaptopyruvate. 3-Mercaptolactate + NAD+ <=> Mercaptopyruvate + NADH + H+ (R03104, EC 1.1.1.27). Catalysed by L-lactate dehydrogenase: T9R20_01550.
  UDP-N-acetylmuramoyl-L-alanine <=> UDP-N-acetylmuramate. ATP + UDP-N-acetylmuramate + L-Alanine <=> ADP + Orthophosphate + UDP-N-acetylmuramoyl-L-alanine (R03193, EC 6.3.2.8). Catalysed by UDP-N-acetylmuramate--alanine ligase: murC (T9R20_10760).
  O-Acetyl-L-homoserine <=> L-Cystathionine. O-Acetyl-L-homoserine + L-Cysteine <=> L-Cystathionine + Acetate (R03217, EC 2.5.1.48). Catalysed by cystathionine gamma-synthase: T9R20_14680.
  4-Trimethylammoniobutanal <=> 4-Trimethylammoniobutanoate. 4-Trimethylammoniobutanal + NAD+ + H2O <=> 4-Trimethylammoniobutanoate + NADH + H+ (R03283, EC 1.2.1.3). Catalysed by aldehyde dehydrogenase (NAD+): T9R20_11550.
  2-Carboxy-2,5-dihydro-5-oxofuran-2-acetate <=> 3-Carboxy-cis,cis-muconate (R03307, EC 5.5.1.2). Catalysed by 3-carboxy-cis,cis-muconate cycloisomerase: T9R20_15835.
  3-Carboxy-cis,cis-muconate <=> 3,4-Dihydroxybenzoate. 3,4-Dihydroxybenzoate + Oxygen <=> 3-Carboxy-cis,cis-muconate (R01631, EC 1.13.11.3). Catalysed by protocatechuate 3,4-dioxygenase, alpha subunit: pcaG (T9R20_15840); protocatechuate 3,4-dioxygenase, beta subunit: pcaH (T9R20_15845).
  2-Carboxy-2,5-dihydro-5-oxofuran-2-acetate <=> 2-Oxo-2,3-dihydrofuran-5-acetate. 2-Carboxy-2,5-dihydro-5-oxofuran-2-acetate <=> 2-Oxo-2,3-dihydrofuran-5-acetate + CO2 (R03470, EC 4.1.1.44). Catalysed by 4-carboxymuconolactone decarboxylase: pcaC (T9R20_15825).
  Carbamate <=> Carbamoyl phosphate. ATP + Carbamate <=> ADP + Carbamoyl phosphate (R01395, EC 6.3.5.5). Catalysed by carbamoyl-phosphate synthase large subunit: carB; carbamoyl-phosphate synthase small subunit: carA.
  D-Allose 6-phosphate <=> D-Allulose 6-phosphate (R09030, EC 5.3.1.6). Catalysed by ribose 5-phosphate isomerase B: T9R20_01645, T9R20_02075, T9R20_08780.
  L-Selenocysteine <=> L-Alanine + Hydrogen selenide. L-Selenocysteine + Reduced acceptor <=> Hydrogen selenide + L-Alanine + Acceptor (R03599, EC 4.4.1.16). Catalysed by cysteine desulfurase / selenocysteine lyase: T9R20_14595.
  Phylloquinone <=> Phylloquinol. Phylloquinone + NADH + H+ <=> Phylloquinol + NAD+ (R03816, EC 1.6.5.2). Catalysed by NAD(P)H dehydrogenase (quinone): T9R20_01925.
  Glutaminyl-tRNA <=> L-Glutamyl-tRNA(Gln). Glutaminyl-tRNA + L-Glutamate + Orthophosphate + ADP <=> L-Glutamyl-tRNA(Gln) + L-Glutamine + ATP + H2O (R03905, EC 6.3.5.7). Catalysed by aspartyl-tRNA(Asn)/glutamyl-tRNA(Gln) amidotransferase subunit A: gatA (T9R20_08650); aspartyl-tRNA(Asn)/glutamyl-tRNA(Gln) amidotransferase subunit B: gatB (T9R20_08655); aspartyl-tRNA(Asn)/glutamyl-tRNA(Gln) amidotransferase subunit C: gatC (T9R20_08645).
  3-Hydroxyisovaleryl-CoA <=> 3-Methylcrotonyl-CoA. 3-Hydroxyisovaleryl-CoA <=> 3-Methylcrotonyl-CoA + H2O (R04137, EC 4.2.1.17). Catalysed by enoyl-CoA hydratase: T9R20_02835.
  Globoside <=> alpha-D-Galactosyl-(1->4)-beta-D-galactosyl-(1->4)-beta-D-glucosyl-(1<->1)-ceramide. alpha-D-Galactosyl-(1->4)-beta-D-galactosyl-(1->4)-beta-D-glucosyl-(1<->1)-ceramide + N-Acetyl-D-galactosamine <=> Globoside + H2O (R04184, EC 3.2.1.52). Catalysed by hexosaminidase: T9R20_12805.
  alpha-D-Galactosyl-(1->4)-beta-D-galactosyl-(1->4)-beta-D-glucosyl-(1<->1)-ceramide <=> Lactosylceramide. alpha-D-Galactosyl-(1->4)-beta-D-galactosyl-(1->4)-beta-D-glucosyl-(1<->1)-ceramide + H2O <=> D-Galactose + Lactosylceramide (R03618, EC 3.2.1.22). Catalysed by alpha-galactosidase: T9R20_01775, T9R20_04025, T9R20_14530.
  (2S,3S)-3-Hydroxy-2-methylbutanoyl-CoA <=> 2-Methylbut-2-enoyl-CoA. (2S,3S)-3-Hydroxy-2-methylbutanoyl-CoA <=> 2-Methylbut-2-enoyl-CoA + H2O (R04204, EC 4.2.1.17). Catalysed by enoyl-CoA hydratase: T9R20_02835.
  2-Methylbut-2-enoyl-CoA <=> (S)-2-Methylbutanoyl-CoA. (S)-2-Methylbutanoyl-CoA + Acceptor <=> 2-Methylbut-2-enoyl-CoA + Reduced acceptor (R03172, EC 1.3.8.5, 1.3.8.7). Catalysed by acyl-CoA dehydrogenase: T9R20_01090; short-chain 2-methylacyl-CoA dehydrogenase: T9R20_10205.
  (1E)-4-Oxobut-1-ene-1,2,4-tricarboxylate <=> (1E,3E)-4-Hydroxybuta-1,3-diene-1,2,4-tricarboxylate (R07839, EC 5.3.2.8). Catalysed by 4-oxalomesaconate tautomerase: T9R20_16035.
  O-1-Alk-1-enyl-2-acyl-sn-glycero-3-phosphoethanolamine <=> 1-Alkenyl-2-acylglycerol. O-1-Alk-1-enyl-2-acyl-sn-glycero-3-phosphoethanolamine + H2O <=> 1-Alkenyl-2-acylglycerol + Ethanolamine phosphate (R07381, EC 3.1.4.3). Catalysed by phospholipase C: T9R20_10225.
  4-Carboxy-4-hydroxy-2-oxoadipate <=> (1E)-4-Oxobut-1-ene-1,2,4-tricarboxylate. 4-Carboxy-4-hydroxy-2-oxoadipate <=> (1E)-4-Oxobut-1-ene-1,2,4-tricarboxylate + H2O (R04478, EC 4.2.1.83). Catalysed by 4-oxalomesaconate hydratase: T9R20_16025.
  N-Acetyl-D-galactosaminyl-(N-acetylneuraminyl)-D-galactosyl-D-glucosylceramide <=> GM3. N-Acetyl-D-galactosaminyl-(N-acetylneuraminyl)-D-galactosyl-D-glucosylceramide + H2O <=> GM3 + N-Acetyl-D-galactosamine (R04586, EC 3.2.1.52). Catalysed by hexosaminidase: T9R20_12805.
  Phenylpropanoate <=> cis-3-(Carboxy-ethyl)-3,5-cyclo-hexadiene-1,2-diol. Phenylpropanoate + Oxygen + NADH + H+ <=> cis-3-(Carboxy-ethyl)-3,5-cyclo-hexadiene-1,2-diol + NAD+ (R06782, EC 1.14.12.19). Catalysed by 3-phenylpropionate/trans-cinnamate dioxygenase ferredoxin component: T9R20_10375.
  5-Hydroxyindoleacetaldehyde <=> 5-Hydroxyindoleacetate. 5-Hydroxyindoleacetaldehyde + NAD+ + H2O <=> 5-Hydroxyindoleacetate + H+ + NADH (R04903, EC 1.2.1.3). Catalysed by aldehyde dehydrogenase (NAD+): T9R20_11550.
  L-Selenocysteine <=> L-Selenocystathionine. O-Phosphorylhomoserine + L-Selenocysteine <=> L-Selenocystathionine + Orthophosphate (R04944, EC 2.5.1.48). Catalysed by cystathionine gamma-synthase: T9R20_14680.
  L-Selenocystathionine <=> Selenohomocysteine. L-Selenocystathionine + H2O <=> Selenohomocysteine + Ammonia + Pyruvate (R04941, EC 4.4.1.13). Catalysed by cysteine-S-conjugate beta-lyase: T9R20_10360.
  Selenohomocysteine <=> L-Selenomethionine. Selenohomocysteine + 5-Methyltetrahydropteroyltri-L-glutamate <=> L-Selenomethionine + Tetrahydropteroyltri-L-glutamate (R09365, EC 2.1.1.14). Catalysed by 5-methyltetrahydropteroyltriglutamate--homocysteine methyltransferase: T9R20_01875.
  L-Selenomethionine <=> Selenomethionyl-tRNA(Met). ATP + L-Selenomethionine + tRNA(Met) <=> AMP + Diphosphate + Selenomethionyl-tRNA(Met) (R04773, EC 6.1.1.10). Catalysed by methionyl-tRNA synthetase: metG (T9R20_06955).
  L-Selenocysteine <=> L-Selenocystathionine. O-Succinyl-L-homoserine + L-Selenocysteine <=> L-Selenocystathionine + Succinate (R04946, EC 2.5.1.48). Catalysed by cystathionine gamma-synthase: T9R20_14680.
  D-Urobilinogen <=> Bilirubin beta-diglucuronide. Bilirubin beta-diglucuronide + 2 H2O + 3 Reduced acceptor <=> D-Urobilinogen + 2 D-Glucuronate + 3 Acceptor (R04979, EC 3.2.1.31). Catalysed by beta-glucuronidase: uidA.
  GA2 <=> Lactosylceramide. GA2 + H2O <=> Lactosylceramide + N-Acetyl-D-galactosamine (R03492, EC 3.2.1.52). Catalysed by hexosaminidase: T9R20_12805.
  trans-3-Chloroacrylic acid <=> trans-3-Chloroallyl aldehyde. trans-3-Chloroallyl aldehyde + H2O <=> trans-3-Chloroacrylic acid + 2 H+ (R05237, EC 1.2.1.3). Catalysed by aldehyde dehydrogenase (NAD+): T9R20_11550.
  trans-3-Chloroallyl aldehyde <=> trans-3-Chloro-2-propene-1-ol. trans-3-Chloro-2-propene-1-ol + NAD+ <=> trans-3-Chloroallyl aldehyde + NADH + H+ (R05233, EC 1.1.1.1). Catalysed by alcohol dehydrogenase, propanol-preferring: T9R20_16750, T9R20_16935.
  cis-3-Chloroacrylic acid <=> cis-3-Chloroallyl aldehyde. cis-3-Chloroallyl aldehyde + H2O <=> cis-3-Chloroacrylic acid + 2 H+ (R05238, EC 1.2.1.3). Catalysed by aldehyde dehydrogenase (NAD+): T9R20_11550.
  cis-3-Chloroallyl aldehyde <=> cis-3-Chloro-2-propene-1-ol. cis-3-Chloro-2-propene-1-ol + NAD+ <=> cis-3-Chloroallyl aldehyde + NADH + H+ (R05234, EC 1.1.1.1). Catalysed by alcohol dehydrogenase, propanol-preferring: T9R20_16750, T9R20_16935.
  Chloroacetic acid <=> Chloroacetaldehyde. Chloroacetaldehyde + NAD+ + H2O <=> Chloroacetic acid + NADH + H+ (R05286, EC 1.2.1.3). Catalysed by aldehyde dehydrogenase (NAD+): T9R20_11550.
  Adipate semialdehyde <=> Adipate. Adipate semialdehyde + NADP+ + H2O <=> Adipate + NADPH + H+ (R05099, EC 1.2.1.4). Catalysed by NADP-dependent aldehyde dehydrogenase: T9R20_01615.
  4-Chlorocatechol <=> 5-Chloro-2-hydroxymuconic semialdehyde. 4-Chlorocatechol + Oxygen <=> 5-Chloro-2-hydroxymuconic semialdehyde (R05406, EC 1.13.11.2). Catalysed by catechol 2,3-dioxygenase: T9R20_15620; catechol 2,3-dioxygenase: T9R20_16800.
  L-Allothreonine <=> Glycine. L-Allothreonine <=> Glycine + Acetaldehyde (R06171, EC 4.1.2.48). Catalysed by threonine aldolase: T9R20_15285.
  (R)-Lipoate <=> Lipoyl-AMP. ATP + (R)-Lipoate <=> Diphosphate + Lipoyl-AMP (R07770, EC 6.3.1.20). Catalysed by lipoate---protein ligase: T9R20_03065.
  Linamarin <=> Acetone cyanohydrin. Linamarin + H2O <=> Acetone cyanohydrin + beta-D-Glucose (R10040, EC 3.2.1.21). Catalysed by beta-glucosidase: T9R20_00940, T9R20_04510.
  (S)-2-Aminobutanoate <=> 2-Oxobutanoate. (S)-2-Aminobutanoate + 2-Oxoglutarate <=> 2-Oxobutanoate + L-Glutamate (R10991, EC 2.6.1.42). Catalysed by branched-chain amino acid aminotransferase: T9R20_08130.
  (R)-Lipoate <=> Enzyme N6-(lipoyl)lysine. ATP + (R)-Lipoate + [Lipoyl-carrier protein]-L-lysine <=> Protein N6-(lipoyl)lysine + AMP + Diphosphate (R11143, EC 6.3.1.20). Catalysed by lipoate---protein ligase: T9R20_03065.
  (R)-Lipoate <=> Lipoylprotein. ATP + (R)-Lipoate + Glycine cleavage system H <=> Lipoylprotein + AMP + Diphosphate (R12433, EC 6.3.1.20). Catalysed by lipoate---protein ligase: T9R20_03065.
  Dihydrolipoate <=> Dihydrolipoyl-AMP. ATP + Dihydrolipoate <=> Dihydrolipoyl-AMP + Diphosphate (R12434). Catalysed by lipoate---protein ligase: T9R20_03065.
  Bilirubin <=> Biliverdin. Bilirubin + Oxidised coenzyme F420-(gamma-Glu)n <=> Biliverdin + Reduced coenzyme F420-(gamma-Glu)n (R12481, EC 1.3.98.-). Catalysed by F420H(2)-dependent biliverdin reductase: T9R20_14795.
  Daidzin <=> Daidzein. Daidzin + H2O <=> Daidzein + beta-D-Glucose (R13051, EC 3.2.1.21). Catalysed by beta-glucosidase: T9R20_00940, T9R20_04510.
  Acyl-[acyl-carrier protein] + Malonyl-[acyl-carrier protein] <=> 3-Oxoacyl-[acyl-carrier protein] + CO2 + Acyl-carrier protein (R02768, EC 2.3.1.179). Catalysed by 3-oxoacyl-[acyl-carrier-protein] synthase II: T9R20_09200.

Other genes on the map:
  atpB (T9R20_11780): F0F1 ATP synthase subunit A [K02108]
  T9R20_11770: F0F1 ATP synthase subunit B [K02109]
  atpE (T9R20_11775): ATP synthase F0 subunit C [K02110]
  atpA (T9R20_11760): F0F1 ATP synthase subunit alpha [K02111; EC 7.1.2.2, 7.2.2.1]
  atpD (T9R20_11750): F0F1 ATP synthase subunit beta [K02112; EC 7.1.2.2, 7.2.2.1]
  T9R20_11765: F0F1 ATP synthase subunit delta [K02113]
  T9R20_11745: F0F1 ATP synthase subunit epsilon [K02114]
  T9R20_11755: F0F1 ATP synthase subunit gamma [K02115]
  ctaD (T9R20_10660): cytochrome c oxidase subunit I [K02274; EC 7.1.1.9]
  coxB (T9R20_10665): cytochrome c oxidase subunit II [K02275; EC 7.1.1.9]
  T9R20_10625: heme-copper oxidase subunit III [K02276; EC 7.1.1.9]
  T9R20_12855: glucosamine-6-phosphate deaminase [K02564; EC 3.5.99.6]
  T9R20_10790: penicillin-binding protein 2 [K03587; EC 3.4.16.4]
  T9R20_07190: FAD-dependent oxidoreductase [K03885; EC 1.6.5.9]
  T9R20_10630: cytochrome c [K03889; EC 7.1.1.8]
  T9R20_10635: Rieske 2Fe-2S domain-containing protein [K03890; EC 7.1.1.8]
  T9R20_10640: ubiquinol-cytochrome c reductase cytochrome b subunit [K03891; EC 7.1.1.8]
  T9R20_00110: penicillin-binding transpeptidase domain-containing protein [K05364]
  T9R20_01105: D-alanyl-D-alanine carboxypeptidase [K07258; EC 3.4.16.4]
  T9R20_02465: D-alanyl-D-alanine carboxypeptidase [K07258; EC 3.4.16.4]
  T9R20_01080: M15 family metallopeptidase [K07260; EC 3.4.17.14]
  T9R20_15950: aminomethyl transferase family protein [K15066; EC 2.1.1.341]
  T9R20_15990: aminomethyl transferase family protein [K15066; EC 2.1.1.341]
  T9R20_16020: aminomethyl transferase family protein [K15066; EC 2.1.1.341]
  T9R20_10655: cytochrome c oxidase subunit 4 [K27109; EC 7.1.1.9]

Name of this pathway: Metabolic pathways - Microbacterium invictum
KEGG pathway minv01100

Modules complete in this genome:
  Valine/isoleucine biosynthesis, pyruvate => valine / 2-oxobutanoate => isoleucine (M00019)
  Serine biosynthesis, glycerate-3P => serine (M00020)
  Cysteine biosynthesis, serine => cysteine (M00021)
  GABA (gamma-Aminobutyrate) shunt (M00027)
  C10-C20 isoprenoid biosynthesis, bacteria (M00364)
  C10-C20 isoprenoid biosynthesis, archaea (M00365)
  Histidine biosynthesis, PRPP => histidine (M00026)
  Ornithine biosynthesis, glutamate => ornithine (M00028)
  Methionine degradation (M00035)
  De novo purine biosynthesis, PRPP + glutamine => IMP (M00048)
  Adenine ribonucleotide biosynthesis, IMP => ADP,ATP (M00049)
  Guanine ribonucleotide biosynthesis, IMP => GDP,GTP (M00050)
  Pyrimidine ribonucleotide biosynthesis, UMP => UDP/UTP,CDP/CTP (M00052)
  Polyamine biosynthesis, arginine => ornithine => putrescine (M00134)
  Deoxyribonucleotide biosynthesis, ADP/GDP/CDP/UDP => dATP/dGTP/dCTP/dUTP (M00053)
  beta-Oxidation, acyl-CoA synthesis (M00086)
  C1-unit interconversion, prokaryotes (M00140)
  Histidine degradation, histidine => N-formiminoglutamate => glutamate (M00045)
  Succinate dehydrogenase, prokaryotes (M00149)
  Citrate cycle, first carbon oxidation, oxaloacetate => 2-oxoglutarate (M00010)
  Citrate cycle, second carbon oxidation, 2-oxoglutarate => oxaloacetate (M00011)
  Glyoxylate cycle (M00012)
  Glycolysis, core module involving three-carbon compounds (M00002)
  Gluconeogenesis, oxaloacetate => fructose-6P (M00003)
  Pentose phosphate pathway (Pentose phosphate cycle) (M00004)
  PRPP biosynthesis, ribose-5P => PRPP (M00005)
  Pentose phosphate pathway, oxidative phase, glucose-6P => ribulose-5P (M00006)
  Glycolysis (Embden-Meyerhof pathway), glucose => pyruvate (M00001)
  NAD biosynthesis, aspartate => quinolinate => NAD (M00115)
  Pentose phosphate pathway, non-oxidative phase, fructose-6P => ribose-5P (M00007)
  Citrate cycle (TCA cycle, Krebs cycle) (M00009)
  Proline biosynthesis, glutamate => proline (M00015)
  Lysine biosynthesis, succinyl-DAP pathway, aspartate => lysine (M00016)
  Methionine biosynthesis, aspartate => homoserine => methionine (M00017)
  Threonine biosynthesis, aspartate => homoserine => threonine (M00018)
  Coenzyme A biosynthesis, pantothenate => CoA (M00120)
  C5 isoprenoid biosynthesis, non-mevalonate pathway (M00096)
  Cytochrome bc1 complex respiratory unit (M00151)
  Cytochrome c oxidase, prokaryotes (M00155)
  UDP-Glc biosynthesis, Glc => UDP-Glc (M00549)
  Glycine cleavage system (M00621)
  Galactose degradation, Leloir pathway, galactose => alpha-D-glucose-1P (M00632)
  UDP-Gal biosynthesis, Gal => UDP-Gal (M00554)
  Isoleucine biosynthesis, threonine => 2-oxobutanoate => isoleucine (M00570)
  F-type ATPase, prokaryotes and chloroplasts (M00157)
  Phosphate acetyltransferase-acetate kinase pathway, acetyl-CoA => acetate (M00579)
  Leucine biosynthesis, 2-oxoisovalerate => 2-oxoisocaproate (M00432)
  CAM (Crassulacean acid metabolism), dark (M00168)
  Pyruvate oxidation, pyruvate => acetyl-CoA (M00307)
  Arginine biosynthesis, ornithine => arginine (M00844)
  Lipoic acid biosynthesis, plants and bacteria, octanoyl-ACP => dihydrolipoyl-E2/H (M00881)
  Pyrimidine deoxyribonucleotide biosynthesis, UDP => dTTP (M00938)
  Proline degradation, proline => glutamate (M00970)
  Guanine ribonucleotide degradation, GMP => Urate (M00959)
  UDP-GlcNAc biosynthesis, prokaryotes, Fru-6P => UDP-GlcNAc (M00909)
  Adenine ribonucleotide degradation, AMP => Urate (M00958)
  Pyridoxal phosphate biosynthesis, R5P + glyceraldehyde-3P + glutamine => pyridoxal-P (M00916)
  UDP-MurNAc biosynthesis, Fru-6P => UDP-MurNAc (M00995)
  Ornithine-ammonia cycle (M00978)
  UDP-Galf biosynthesis, UDP-Glc => UDP-Galf (M01004)
  Methylcitrate cycle (M00982)
  GDP-Man biosynthesis, Fru-6P => GDP-Man (M01000)

Related pathways:
  Glycolysis / Gluconeogenesis; Citrate cycle (TCA cycle); Pentose phosphate pathway; Pentose and glucuronate interconversions; Fructose and mannose metabolism; Galactose metabolism; Ascorbate and aldarate metabolism; Fatty acid biosynthesis; Fatty acid degradation; Ubiquinone and other terpenoid-quinone biosynthesis; Oxidative phosphorylation; Arginine biosynthesis; Purine metabolism; Pyrimidine metabolism; Alanine, aspartate and glutamate metabolism; Glycine, serine and threonine metabolism; Monobactam biosynthesis; Cysteine and methionine metabolism; Valine, leucine and isoleucine degradation; Valine, leucine and isoleucine biosynthesis; Lysine biosynthesis; Lysine degradation; Penicillin and cephalosporin biosynthesis; Arginine and proline metabolism; Carbapenem biosynthesis; Histidine metabolism; Tyrosine metabolism; Phenylalanine metabolism; Benzoate degradation; Tryptophan metabolism; Phenylalanine, tyrosine and tryptophan biosynthesis; Novobiocin biosynthesis; beta-Alanine metabolism; Taurine and hypotaurine metabolism; Selenocompound metabolism; Cyanoamino acid metabolism; D-Amino acid metabolism; Glutathione metabolism; Starch and sucrose metabolism; Other glycan degradation; Other types of O-glycan biosynthesis; Mannose type O-glycan biosynthesis; Amino sugar and nucleotide sugar metabolism; Streptomycin biosynthesis; Polyketide sugar unit biosynthesis; Acarbose and validamycin biosynthesis; O-Antigen nucleotide sugar biosynthesis; O-Antigen repeat unit biosynthesis; Exopolysaccharide biosynthesis; Peptidoglycan biosynthesis; Teichoic acid biosynthesis; Glycerolipid metabolism; Inositol phosphate metabolism; Glycerophospholipid metabolism; alpha-Linolenic acid metabolism; Sphingolipid metabolism; Pyruvate metabolism; Xylene degradation; Toluene degradation; Chloroalkane and chloroalkene degradation; Naphthalene degradation; Aminobenzoate degradation; Glyoxylate and dicarboxylate metabolism; Propanoate metabolism; Styrene degradation; Butanoate metabolism; C5-Branched dibasic acid metabolism; One carbon pool by folate; Methane metabolism; Carbon fixation by Calvin cycle; Other carbon fixation pathways; Thiamine metabolism; Riboflavin metabolism; Vitamin B6 metabolism; Nicotinate and nicotinamide metabolism; Pantothenate and CoA biosynthesis; Biotin metabolism; Lipoic acid metabolism; Folate biosynthesis; Atrazine degradation; Porphyrin metabolism; Terpenoid backbone biosynthesis; Limonene degradation; Carotenoid biosynthesis; Pinene, camphor and geraniol degradation; Nitrogen metabolism; Sulfur metabolism; Caprolactam degradation; Degradation of flavonoids; Biosynthesis of various plant secondary metabolites; Biosynthesis of unsaturated fatty acids; Biosynthesis of enediyne antibiotics
